De Novo Triacylglycerol Biosynthesis TG(14:0/20:4(8Z,11Z,14Z,17Z)/22:1(13Z)) (SMP0016828, PW017703)

Organism: Homo sapiens
Category: Metabolic

Summary
A triglyceride (TG, triacylglycerol, TAG, or triacylglyceride) is an ester derived from glycerol and three fatty acids. Triglycerides are the main constituents of body fat in humans and other animals, as well as vegetable fat. They are also present in the blood to enable the bidirectional transference of adipose fat and blood glucose from the liver, and are a major component of human skin oils. (Wikipedia) De novo biosynthesis of triglycerides is also known as the phosphatidic acid pathway, and it is mainly associated with the liver and adipose tissue. All membrane-localized enzymes are coloured dark green in the image. First, dihydroxyacetone phosphate (or glycerone phosphate) from glycolysis is used by the cytosolic enzyme glycerol-3-phosphate dehydrogenase [NAD(+)] to synthesize sn-glycerol 3-phosphate. Second, the mitochondrial outer membrane enzyme glycerol-3-phosphate acyltransferase esterifies an acyl-group to the sn-1 position of sn-glycerol 3-phosphate to form 1-acyl-sn-glycerol 3-phosphate (lysophosphatidic acid or LPA). The next three steps are localized to the endoplasmic reticulum membrane. The enzyme 1-acyl-sn-glycerol-3-phosphate acyltransferase converts LPA into phosphatidic acid (1,2-diacyl-sn-glycerol 3-phosphate) by esterifying an acyl-group to the sn-2 position of the glycerol backbone. Next, magnesium-dependent phosphatidate phosphatase catalyzes the conversion of phosphatidic acid into diacylglycerol. Last, the enzyme diacylglycerol O-acyltransferase synthesizes triacylglycerol from diacylglycerol and a fatty acyl-CoA.

Reactions
1. NADH + Dihydroxyacetone phosphate + Hydrogen Ion => NAD + Glycerol 3-phosphate; catalysed by Glycerol-3-phosphate dehydrogenase [NAD(+)], cytoplasmic (GPD1)
2. Tetradecanoyl-CoA + Glycerol 3-phosphate => Coenzyme A + LPA(14:0/0:0); catalysed by Glycerol-3-phosphate acyltransferase 1, mitochondrial (GPAM)
3. LPA(14:0/0:0) + Eicosatetraenoyl-CoA => Coenzyme A + PA(14:0/20:4(8Z,11Z,14Z,17Z)); catalysed by 1-acyl-sn-glycerol-3-phosphate acyltransferase alpha (AGPAT1)
4. Water + PA(14:0/20:4(8Z,11Z,14Z,17Z)) => DG(14:0/20:4(8Z,11Z,14Z,17Z)/0:0) + Phosphate; catalysed by Phosphatidate phosphatase LPIN1 (LPIN1)
5. DG(14:0/20:4(8Z,11Z,14Z,17Z)/0:0) + Erucoyl-CoA => Coenzyme A + TG(14:0/20:4(8Z,11Z,14Z,17Z)/22:1(13Z)); catalysed by Diacylglycerol O-acyltransferase 1 (DGAT1)

Linked pathways
Glycolysis via Dihydroxyacetone phosphate

Proteins
Glycerol-3-phosphate acyltransferase 1, mitochondrial (GPAM, Q9HCL2); Glycerol-3-phosphate dehydrogenase [NAD(+)], cytoplasmic (GPD1, P21695); 1-acyl-sn-glycerol-3-phosphate acyltransferase alpha (AGPAT1, Q99943); Diacylglycerol O-acyltransferase 1 (DGAT1, O75907); Phosphatidate phosphatase LPIN1 (LPIN1, Q14693)

Metabolites
Coenzyme A; DG(14:0/20:4(8Z,11Z,14Z,17Z)/0:0); Dihydroxyacetone phosphate; Eicosatetraenoyl-CoA; Erucoyl-CoA; Glycerol 3-phosphate; Hydrogen Ion; LPA(14:0/0:0); NAD; NADH; PA(14:0/20:4(8Z,11Z,14Z,17Z)); Phosphate; TG(14:0/20:4(8Z,11Z,14Z,17Z)/22:1(13Z)); Tetradecanoyl-CoA; Water

References
PMID 18238778, PMID 21873652, PMID 16214399, PMID 8944226, PMID 24549054, PMID 7772607, PMID 14702039, PMID 17974005